glycolysis I (from glucose 6-phosphate) in Phytophthora infestans
Subsystem of phaeogem Phytophthora infestans, a genome-scale metabolic model of Phytophthora infestans. It holds 11 reactions and 61 genes.

1. 2-Phospho-D-glycerate hydro-lyase (2PGADEHYDRAT-RXN)
   2-phospho-D-glycerate <=> phosphoenolpyruvate + H2O  (cytosol)
   Genes: (PITG_03700T0 and PITG_03698T0) or (PITG_16057T0) or (PITG_14195T0) or (PITG_20261T0)

2. ATP:pyruvate O2-phosphotransferase (PEPDEPHOS-RXN)
   H+ + phosphoenolpyruvate + ADP => ATP + pyruvate  (cytosol)
   Genes: (PITG_07405T0) or (PITG_09393T0 and PITG_09394T0 and PITG_09400T0) or (PITG_16335T0) or (PITG_02757T0)

3. 2-Phospho-D-glycerate 2,3-phosphomutase (3PGAREARR-RXN)
   2-phospho-D-glycerate <=> 3-phospho-D-glycerate  (cytosol)
   Genes: (PITG_09449T0) or (PITG_07400T0) or (PITG_13749T0) or (PITG_03792T0) or (PITG_20694T0) or (PITG_17966T0)

4. ATP:3-phospho-D-glycerate 1-phosphotransferase (PHOSGLYPHOS-RXN)
   3-phospho-D-glycerate + ATP <=> 3-phospho-D-glyceroyl phosphate + ADP  (cytosol)
   Genes: (PITG_00132T0) or (PITG_05946T0) or (PITG_05314T0) or (PITG_19932T0) or (PITG_14846T0 and PITG_14847T0) or (PITG_15640T0) or (PITG_02275T0 and PITG_02276T0 and PITG_02274T0 and PITG_13341T0) or (PITG_09402T0) or (PITG_02276T0 and PITG_02275T0 and PITG_13341T0 and PITG_15640T0 and PITG_02274T0)

5. D-Glyceraldehyde-3-phosphate:NAD+ oxidoreductase(phosphorylating) (GAPOXNPHOSPHN-RXN)
   D-glyceraldehyde 3-phosphate + phosphate + NAD+ <=> H+ + 3-phospho-D-glyceroyl phosphate + NADH  (cytosol)
   Genes: (PITG_17130T0) or (PITG_07887T0) or (PITG_19961T0) or (PITG_20970T0 and PITG_01939T0 and PITG_01938T0 and PITG_01940T0) or (PITG_16048T0) or (PITG_13116T0 and PITG_03078T0) or (PITG_16047T0) or (PITG_19493T0) or (PITG_22103T0) or (PITG_19495T0)

6. 2-Phospho-D-glycerate 2,3-phosphomutase (RXN-15513)
   2-phospho-D-glycerate <=> 3-phospho-D-glycerate  (cytosol)
   Genes: (PITG_21697T0) or (PITG_07400T0) or (PITG_13749T0) or (PITG_09449T0) or (PITG_04850T0 and PITG_21359T0) or (PITG_03518T0) or (PITG_02734T0) or (PITG_02735T0) or (PITG_03516T0)

7. beta-D-Glucose 6-phosphate ketol-isomerase (PGLUCISOM-RXN)
   α-D-glucose 6-phosphate <=> β-D-fructofuranose 6-phosphate  (cytosol)
   Genes: (PITG_16459T0) or (PITG_01862T0)

8. 6-phosphofructokinase (6PFRUCTPHOS-RXN)
   ATP + β-D-fructofuranose 6-phosphate => H+ + ADP + β-D-fructofuranose 1,6-bisphosphate  (cytosol)
   Genes: PITG_03598T0

9. 1,6-Diphosphofructose aldolase (F16ALDOLASE-RXN)
   β-D-fructofuranose 1,6-bisphosphate <=> D-glyceraldehyde 3-phosphate + glycerone phosphate  (cytosol)
   Genes: (PITG_07914T0) or (PITG_15138T0) or (PITG_03643T0) or (PITG_02785T0 and PITG_02786T0) or (PITG_18473T0 and PITG_01043T0)

10. D-Glyceraldehyde-3-phosphate ketol-isomerase (TRIOSEPISOMERIZATION-RXN)
   D-glyceraldehyde 3-phosphate <=> glycerone phosphate  (cytosol)
   Genes: (PITG_09402T0) or (PITG_13116T0 and PITG_03078T0) or (PITG_16048T0) or (PITG_19961T0) or (PITG_00132T0)

11. D-fructose 1,6-diphosphatase (F16BDEPHOS-RXN)
   β-D-fructofuranose 1,6-bisphosphate + H2O => β-D-fructofuranose 6-phosphate + phosphate  (cytosol)
   Genes: PITG_02038T0